One subsystem of Path2Models BMID000000140773, a genome-scale metabolic model of Rickettsia rhipicephali (strain 3-7-female6-CWPP): 2 reactions and 4 genes.
The model assigns no subsystems; reactions are grouped by the KEGG pathway of their KEGG reaction, so a group may be only a fragment of its pathway. Arrows are two-way because the pipeline did not curate directions.

- H(+) + NADP(+) + ADP <=> ATP + NAD(+) in the intracellular. ATP:NAD+ 2'-phosphotransferase (EC 2.7.1.23), encoded by MCC_03980 or MCC_00385 or MCC_00390 or MCC_01130. KEGG R00104.
- NADPH + NAD(+) <=> NADH(2-) + NADP(+) in the intracellular. NADPH:NAD+ oxidoreductase (EC 1.6.1.1, 1.6.1.2), encoded by MCC_00385 or MCC_00390 or MCC_01130 or MCC_03980. KEGG R00112.

Genes: MCC_03980, MCC_00385, MCC_00390, MCC_01130

Subsystem: Nicotinate and nicotinamide metabolism